# Mismatch repair - Chlamydia trachomatis G/11222
KEGG pathway ctq03430
Organism: Chlamydia trachomatis G/11222 (Prokaryotes > Bacteria > Chlamydiota > Chlamydia)
The steps and any description are KEGG's general ones. This genome's genes are matched to them by orthology.
Class: Genetic Information Processing > Replication and repair

[Genes]
* G11222_04220: DNA mismatch repair protein MutS [K03555]
* mutL (G11222_03030): DNA mismatch repair protein [K03572]
* G11222_03215: DNA helicase [K03657; EC 5.6.2.4]
* xseA (G11222_01690): exodeoxyribonuclease VII large subunit [K03601; EC 3.1.11.6]
* G11222_01695: exodeoxyribonuclease VII small subunit [K03602; EC 3.1.11.6]
* G11222_02330: single-stranded-DNA-specific exonuclease [K07462; EC 3.1.-.-]
* G11222_00235: single-stranded DNA-binding protein [K03111]
* dnaE (G11222_02865): DNA polymerase III subunit alpha [K02337; EC 2.7.7.7]
* G11222_00395: DNA polymerase III subunit beta [K02338; EC 2.7.7.7]
* G11222_00960: DNA polymerase III subunit delta' [K02343; EC 2.7.7.7]
* G11222_01720: DNA polymerase III subunits gamma and tau [K02343; EC 2.7.7.7]
* G11222_00250: hypothetical protein [K02340; EC 2.7.7.7]
* G11222_01340: DNA polymerase III subunit epsilon [K02342; EC 2.7.7.7]
* G11222_02820: DNA polymerase III subunit epsilon [K02342; EC 2.7.7.7]
* ligA (G11222_00755): NAD-dependent DNA ligase LigA [K01972; EC 6.5.1.2]
